Path2Models BMID000000141410: Alanine, aspartate and glutamate metabolism
Organism: Streptococcus mitis (strain B6)
22 reactions and 30 genes.
The model assigns no subsystems; reactions are grouped by the KEGG pathway of their KEGG reaction, so a group may be only a fragment of its pathway. Arrows are two-way because the pipeline did not curate directions.

1. 5-phosphoribosylamine:diphosphate phospho-alpha-D-ribosyltransferase (glutamate-amidating), EC 2.4.2.14
   H2O + L-glutamine zwitterion + 5-phosphoribosyl diphosphate <=> diphosphate(3-) + 5-phosphonato-D-ribosylaminium(1-) + L-glutamate  (intracellular)
   Genes: smi_0068 or MetaCyc_GC91_2033_MONOMER

2. hydrogen-carbonate:L-glutamine amido-ligase (ADP-forming, carbamate-phosphorylating), EC 6.3.5.5
   H2O + 2 ATP + L-glutamine zwitterion + bicarbonate <=> 2 H(+) + carbamoyl phosphate(2-) + 2 ADP + L-glutamate + phosphate  (intracellular)
   Genes: smi_1233 or smi_1234 or MetaCyc_GC91_1613_MONOMER or MetaCyc_GC91_1614_MONOMER

3. carbamoyl-phosphate:L-aspartate carbamoyltransferase, EC 2.1.3.2
   H(+) + N-carbamoyl-L-aspartate(2-) + phosphate <=> carbamoyl phosphate(2-) + L-aspartate(1-)  (intracellular)
   Genes: smi_1235 or MetaCyc_GC91_2041_MONOMER

4. IMP:L-aspartate ligase (GDP-forming), EC 6.3.4.4
   H(+) + IMP(2-) + L-aspartate(1-) + GTP <=> 2 H(+) + GDP(2-) + N(6)-(1,2-dicarboxylatoethyl)-AMP(4-) + phosphate  (intracellular)
   Genes: smi_0022 or MetaCyc_GC91_2028_MONOMER

5. N6-(1,2-dicarboxyethyl)AMP AMP-lyase (fumarate-forming), EC 4.3.2.2
   AMP + fumarate(2-) <=> N(6)-(1,2-dicarboxylatoethyl)-AMP(4-)  (intracellular)
   Genes: smi_0076 or MetaCyc_GC91_2029_MONOMER

6. L-aspartate:ammonia ligase (AMP-forming), EC 6.3.1.1, 6.3.5.4
   H(+) + diphosphate(3-) + AMP + L-asparagine zwitterion <=> NH4(+) + ATP + L-aspartate(1-)  (intracellular)
   Genes: smi_0313 or smi_0285 or MetaCyc_GC91_1596_MONOMER

7. L-Asparagine amidohydrolase, EC 3.5.1.1, 3.5.1.38, 3.5.5.4
   NH4(+) + L-aspartate(1-) <=> L-asparagine zwitterion + H2O  (intracellular)
   Genes: smi_0285 or smi_0313 or MetaCyc_GC91_1580_MONOMER

8. L-aspartate:L-glutamine amido-ligase (AMP-forming), EC 6.3.5.4
   H2O + ATP + L-glutamine zwitterion + L-aspartate(1-) <=> H(+) + diphosphate(3-) + AMP + L-asparagine zwitterion + L-glutamate  (intracellular)
   Genes: smi_0285 or smi_0313

9. L-Alanine:2-oxoglutarate aminotransferase, EC 2.6.1.2
   pyruvate + L-glutamate <=> 2-oxoglutarate + L-alanine zwitterion  (intracellular)
   Genes: smi_0289

10. L-Glutamate:NADP+ oxidoreductase (deaminating), EC 1.4.1.13, 1.4.1.2, 1.4.1.3, 1.4.1.4
   H2O + NADP(+) + L-glutamate <=> H(+) + NH4(+) + 2-oxoglutarate + NADPH  (intracellular)
   Genes: smi_0814

11. L-glutamate:NAD+ oxidoreductase (deaminating), EC 1.4.1.2, 1.4.1.3, 1.4.1.4
   H2O + NAD(+) + L-glutamate <=> H(+) + NADH(2-) + NH4(+) + 2-oxoglutarate  (intracellular)
   Genes: smi_0814

12. L-glutamate:NAD+ oxidoreductase (transaminating), EC 1.4.1.14
   H(+) + NADH(2-) + 2-oxoglutarate + L-glutamine zwitterion <=> NAD(+) + 2 L-glutamate  (intracellular)
   Genes: smi_0814

13. L-Glutamate:ammonia ligase (ADP-forming), EC 6.3.1.2
   H(+) + L-glutamine zwitterion + ADP + phosphate <=> NH4(+) + ATP + L-glutamate  (intracellular)
   Genes: smi_0349 or MetaCyc_GC91_1785_MONOMER

14. L-glutamine:D-fructose-6-phosphate isomerase (deaminating), EC 2.6.1.16
   L-glutamine zwitterion + beta-D-fructofuranose 6-phosphate(2-) <=> 2-ammonio-2-deoxy-D-glucopyranose 6-phosphate(1-) + L-glutamate  (intracellular)
   Genes: smi_1850 or smi_0714 or smi_0880 or MetaCyc_GC91_1784_MONOMER

15. L-Glutamine amidohydrolase, EC 1.4.1.13, 1.4.7.1, 3.5.1.2, 3.5.1.38, 4.3.3.6, 6.3.5.4, 6.3.5.5
   H2O + L-glutamine zwitterion <=> NH4(+) + L-glutamate  (intracellular)
   Genes: smi_0349

16. L-Glutamate:NADP+ oxidoreductase (transaminating), EC 1.4.1.13
   H(+) + 2-oxoglutarate + L-glutamine zwitterion + NADPH <=> NADP(+) + 2 L-glutamate  (intracellular)
   Genes: smi_0814

17. L-Aspartate:2-oxoglutarate aminotransferase, EC 2.6.1.1
   oxaloacetate + L-glutamate <=> 2-oxoglutarate + L-aspartate(1-)  (intracellular)
   Genes: smi_0289 or MetaCyc_GC91_1599_MONOMER or MetaCyc_GC91_1600_MONOMER

18. L-Citrulline:L-aspartate ligase (AMP-forming), EC 6.3.4.5
   H(+) + diphosphate(3-) + AMP + (N(omega)-L-arginino)succinate(1-) <=> L-citrulline zwitterion + ATP + L-aspartate(1-)  (intracellular)
   Genes: smi_1968 or MetaCyc_GC91_1584_MONOMER

19. L-alanine:oxaloacetate aminotransferase, EC 2.6.1.12
   pyruvate + L-aspartate(1-) <=> L-alanine zwitterion + oxaloacetate  (intracellular)
   Genes: smi_0289

20. L-Alanine:glyoxylate aminotransferase, EC 2.6.1.44
   pyruvate + glycine <=> L-alanine zwitterion + glyoxylate  (intracellular)
   Genes: smi_0289

21. L-Alanine:NAD+ oxidoreductase (deaminating), EC 1.4.1.1
   H2O + L-alanine zwitterion + NAD(+) <=> H(+) + NADH(2-) + NH4(+) + pyruvate  (intracellular)
   Genes: smi_0289

22. 2-(Nomega-L-arginino)succinate arginine-lyase (fumarate-forming), EC 4.3.2.1
   L-argininium(1+) + fumarate(2-) <=> (N(omega)-L-arginino)succinate(1-)  (intracellular)
   Genes: smi_1967 or MetaCyc_GC91_1585_MONOMER

Genes: smi_0068, MetaCyc_GC91_2033_MONOMER, smi_0076, MetaCyc_GC91_2029_MONOMER, smi_0022, MetaCyc_GC91_2028_MONOMER, smi_1233, smi_1234, MetaCyc_GC91_1613_MONOMER, MetaCyc_GC91_1614_MONOMER, smi_1235, MetaCyc_GC91_2041_MONOMER, smi_0313, smi_0285, MetaCyc_GC91_1596_MONOMER, MetaCyc_GC91_1580_MONOMER, smi_1968, MetaCyc_GC91_1584_MONOMER, smi_1967, MetaCyc_GC91_1585_MONOMER, smi_0289, smi_0814, smi_0349, MetaCyc_GC91_1785_MONOMER, smi_1850, smi_0714, smi_0880, MetaCyc_GC91_1784_MONOMER, MetaCyc_GC91_1599_MONOMER, MetaCyc_GC91_1600_MONOMER